2015_07_30_model (marichards/methanococcus): Chorismate Synthesis
Organism: an organism or community that the file does not name
9 reactions and 8 genes.

1. Prephenate:NADP+ oxidoreductase(decarboxylating), EC 1.3.1.13, 1.3.1.43
   NADP + Prephenate -> CO2 + NADPH + p-hydroxyphenylpyruvate  (cytosol)
   Genes: mmp1514

2. ATP:shikimate 3-phosphotransferase, EC 2.7.1.71
   ATP + Shikimate <-> ADP + 3-phosphoshikimate  (cytosol)
   Genes: mmp0320

3. Phosphoenolpyruvate:3-phosphoshikimate, EC 2.5.1.19
   Phosphoenolpyruvate + 3-phosphoshikimate <-> H + Phosphate + 5-O-1-Carboxyvinyl-3-phosphoshikimate  (cytosol)
   Genes: mmp1205

4. 5-O-(1-Carboxyvinyl)-3-phosphoshikimate phosphate-lyase, EC 4.2.3.5
   5-O-1-Carboxyvinyl-3-phosphoshikimate -> H + Phosphate + Chorismate  (cytosol)
   Genes: mmp1333

5. Shikimate:NADP+ 5-oxidoreductase, EC 1.1.1.25, 1.1.1.282
   NADP + Shikimate <-> H + NADPH + 3-Dehydroshikimate  (cytosol)
   Genes: mmp0936

6. Prephenate:NAD+ oxidoreductase(decarboxylating), EC 1.3.1.12, 1.3.1.43, 1.3.1.52
   NAD + Prephenate -> CO2 + NADH + p-hydroxyphenylpyruvate  (cytosol)
   Genes: mmp1514

7. Phosphoenolpyruvate:D-erythrose-4-phosphate, EC 2.5.1.54, 4.1.2.15
   H2O + Phosphoenolpyruvate + D-Erythrose4-phosphate -> H + DAHP + Phosphate  (cytosol)
   Genes: mmp1528

8. 2-Dehydro-3-deoxy-D-arabino-heptonate 7-phosphate phosphate-lyase, EC 4.2.3.4, 4.6.1.3
   DAHP -> H + 5-Dehydroquinate + Phosphate  (cytosol)
   Genes: mmp0006

9. 3-Dehydroquinate hydro-lyase, EC 4.2.1.10
   5-Dehydroquinate -> H2O + 3-Dehydroshikimate  (cytosol)
   Genes: mmp1394